One subsystem of Rhizobium_leguminosarum_bv._viciae_3841_SEED_model (yw595/SEED), a genome-scale metabolic model of Rhizobium johnstonii 3841: 6 reactions and 7 genes.

1. L-threonine-O-3-phosphate carboxy-lyase, EC 4.1.1.81
   H+ + L-Threonine phosphate => CO2 + (R)-1-Aminopropan-2-yl phosphate  (cytosol)
   Genes: peg.2918

2. Nicotinate-nucleotide:dimethylbenzimidazole, EC 2.4.2.21
   Nicotinate ribonucleotide + Dimethylbenzimidazole <=> H+ + Niacin + alpha-Ribazole 5'-phosphate  (cytosol)
   Genes: peg.2874

3. ATP:cob(I)yrinic acid-a,c-diamide Cobeta-adenosyltransferase, EC 2.5.1.17
   ATP + Cob(I)yrinate diamide <=> Triphosphate + Adenosyl cobyrinate diamide  (cytosol)
   Genes: (peg.2926) or (peg.4455)

4. adenosylcobyric acid synthase (glutamine-hydrolysing), EC 6.3.5.10
   4 H2O + 4 ATP + 4 L-Glutamine + Adenosyl cobyrinate diamide <=> 4 ADP + 4 Phosphate + 4 L-Glutamate + 4 H+ + Adenosylcobyric acid  (cytosol)
   Genes: peg.2933

5. Adenosyl cobinamide phosphate guanyltransferase, EC 2.7.7.62
   GTP + H+ + Adenosyl cobinamide phosphate <=> PPi + Adenosylcobinamide-GDP  (cytosol)
   Genes: peg.2929

6. Adenosylcobalamin 5'-phosphate synthase, EC 2.7.8.26
   alpha-Ribazole + Adenosylcobinamide-GDP <=> GMP + Calomide  (cytosol)
   Genes: peg.2873

Genes: peg.2918, peg.2874, peg.2926, peg.4455, peg.2873, peg.2929, peg.2933

Subsystem: Cobalamin synthesis